Pathway: Biosynthesis of cofactors - Paraburkholderia hospita (part 1 of 2)
KEGG pathway phs01240
Organism: Paraburkholderia hospita (Prokaryotes > Bacteria > Betaproteobacteria > Paraburkholderia)
Derived from the reference map by orthology, which does not show that the pathway is active here.
Class: Pathway map

Heme biosynthesis, plants and bacteria, glutamate => heme (module M00121, complete in this genome)
(1) L-Glutamate => L-Glutamyl-tRNA(Glu). tRNA(Glu) + L-Glutamate + ATP <=> L-Glutamyl-tRNA(Glu) + Diphosphate + AMP (R05578, EC 6.1.1.17). Catalysed by glutamyl-tRNA synthetase: C2L64_06360.
(2) L-Glutamyl-tRNA(Glu) => (S)-4-Amino-5-oxopentanoate. L-Glutamyl-tRNA(Glu) + NADPH + H+ <=> (S)-4-Amino-5-oxopentanoate + tRNA(Glu) + NADP+ (R04109, EC 1.2.1.70). Catalysed by glutamyl-tRNA reductase: C2L64_16205.
(3) (S)-4-Amino-5-oxopentanoate => 5-Aminolevulinate. 5-Aminolevulinate <=> (S)-4-Amino-5-oxopentanoate (R02272, EC 5.4.3.8). Catalysed by glutamate-1-semialdehyde 2,1-aminomutase: hemL (C2L64_03450), C2L64_10345.
(4) 5-Aminolevulinate => Porphobilinogen. 2 5-Aminolevulinate <=> Porphobilinogen + 2 H2O (R00036, EC 4.2.1.24). Catalysed by porphobilinogen synthase: C2L64_16705.
(5) Porphobilinogen => Hydroxymethylbilane. 4 Porphobilinogen + H2O <=> Hydroxymethylbilane + 4 Ammonia (R00084, EC 2.5.1.61). Catalysed by hydroxymethylbilane synthase: C2L64_12240, C2L64_47705.
(6) Hydroxymethylbilane => Uroporphyrinogen III. Hydroxymethylbilane <=> Uroporphyrinogen III + H2O (R03165, EC 4.2.1.75). Catalysed by uroporphyrinogen III methyltransferase / synthase: C2L64_12235.
(7) Uroporphyrinogen III => Coproporphyrinogen III. Uroporphyrinogen III <=> Coproporphyrinogen III + 4 CO2 (R03197, EC 4.1.1.37). Catalysed by uroporphyrinogen decarboxylase: C2L64_17890.
(8) Coproporphyrinogen III => Protoporphyrinogen IX. Coproporphyrinogen III + Oxygen <=> Protoporphyrinogen IX + 2 CO2 + 2 H2O (R03220, EC 1.3.3.3). Catalysed by coproporphyrinogen III oxidase: C2L64_11695, C2L64_48490. Alternatively: Coproporphyrinogen III + 2 S-Adenosyl-L-methionine <=> Protoporphyrinogen IX + 2 CO2 + 2 L-Methionine + 2 5'-Deoxyadenosine (R06895, EC 1.3.98.3). Catalysed by oxygen-independent coproporphyrinogen III oxidase: hemN (C2L64_03350).
(9) Protoporphyrinogen IX => Protoporphyrin. Protoporphyrinogen IX + 3 Acceptor <=> Protoporphyrin + 3 Reduced acceptor (R12605, EC 1.3.99.-). Catalysed by protoporphyrinogen IX oxidase: C2L64_15440.
(10) Protoporphyrin => Heme. Protoporphyrin + Fe2+ <=> Heme + 2 H+ (R00310, EC 4.98.1.1). Catalysed by protoporphyrin/coproporphyrin ferrochelatase: C2L64_15010.

Cobalamin biosynthesis, cobyrinate a,c-diamide => cobalamin (module M00122, complete in this genome)
(1) Cob(II)yrinate a,c diamide => Adenosyl cobyrinate a,c diamide. 2 ATP + 2 Cob(II)yrinate a,c diamide + [Reduced NADPH---hemoprotein reductase] <=> 2 Triphosphate + 2 Adenosyl cobyrinate a,c diamide + [Oxidized NADPH---hemoprotein reductase] (R12184, EC 2.5.1.17). Catalysed by cob(I)alamin adenosyltransferase: C2L64_15060; cob(I)alamin adenosyltransferase: cobO (C2L64_26595).
(2) Adenosyl cobyrinate a,c diamide => Adenosyl cobyrinate hexaamide. Adenosyl cobyrinate a,c diamide + 4 L-Glutamine + 4 ATP + 4 H2O <=> Adenosyl cobyrinate hexaamide + 4 L-Glutamate + 4 Orthophosphate + 4 ADP (R05225, EC 6.3.5.10). Catalysed by adenosylcobyric acid synthase: C2L64_12375.
(3) Adenosyl cobyrinate hexaamide => Adenosyl cobinamide. ATP + Adenosyl cobyrinate hexaamide + (R)-1-Aminopropan-2-ol <=> ADP + Orthophosphate + Adenosyl cobinamide (R07302, EC 6.3.1.10). Catalysed by cobalamin biosynthesis protein CobC: C2L64_12390; adenosylcobinamide-phosphate synthase: C2L64_04285, C2L64_12385.
(4) Adenosyl cobinamide => Adenosyl cobinamide phosphate. Adenosyl cobinamide + ATP <=> Adenosyl cobinamide phosphate + ADP (R05221, EC 2.7.1.156). Catalysed by adenosylcobinamide kinase / adenosylcobinamide-phosphate guanylyltransferase: C2L64_12380. Alternatively: Adenosyl cobinamide + GTP <=> Adenosyl cobinamide phosphate + GDP (R06558, EC 2.7.1.156). Catalysed by adenosylcobinamide kinase / adenosylcobinamide-phosphate guanylyltransferase: C2L64_12380.
* Alternative to steps 3-4: Adenosyl cobyrinate hexaamide => Adenosyl cobinamide phosphate. Adenosyl cobyrinate hexaamide + D-1-Aminopropan-2-ol O-phosphate + ATP <=> Adenosyl cobinamide phosphate + ADP + Orthophosphate (R06529, EC 6.3.1.10). Catalysed by cobalamin biosynthesis protein CobC: C2L64_12390; adenosylcobinamide-phosphate synthase: C2L64_04285, C2L64_12385.
(5) Adenosyl cobinamide phosphate => Adenosine-GDP-cobinamide. Adenosyl cobinamide phosphate + GTP <=> Adenosine-GDP-cobinamide + Diphosphate (R05222, EC 2.7.7.62). Catalysed by adenosylcobinamide kinase / adenosylcobinamide-phosphate guanylyltransferase: C2L64_12380.
(6) New starting compound: Dimethylbenzimidazole => N1-(5-Phospho-alpha-D-ribosyl)-5,6-dimethylbenzimidazole. Nicotinate D-ribonucleotide + Dimethylbenzimidazole <=> Nicotinate + N1-(5-Phospho-alpha-D-ribosyl)-5,6-dimethylbenzimidazole + H+ (R04148, EC 2.4.2.21). Catalysed by nicotinate-nucleotide--dimethylbenzimidazole phosphoribosyltransferase: cobT (C2L64_12410).
(7) N1-(5-Phospho-alpha-D-ribosyl)-5,6-dimethylbenzimidazole => alpha-Ribazole. N1-(5-Phospho-alpha-D-ribosyl)-5,6-dimethylbenzimidazole + H2O <=> alpha-Ribazole + Orthophosphate (R04594, EC 3.1.3.73). Catalysed by alpha-ribazole phosphatase: cobC (C2L64_12400).
(8) Adenosine-GDP-cobinamide + alpha-Ribazole => Cobamide coenzyme. Cobamide coenzyme + GMP <=> Adenosine-GDP-cobinamide + alpha-Ribazole (R05223, EC 2.7.8.26). Catalysed by adenosylcobinamide-GDP ribazoletransferase: C2L64_12405.

Ubiquinone biosynthesis, prokaryotes, chorismate (+ polyprenyl-PP) => ubiquinol (module M00117, complete in this genome)
(1) Chorismate <=> 4-Hydroxybenzoate. 4-Hydroxybenzoate + Pyruvate <=> Chorismate (R01302, EC 4.1.3.40). Catalysed by chorismate lyase: C2L64_11920, C2L64_49355.
(2) 4-Hydroxybenzoate + all-trans-Polyprenyl diphosphate => 4-Hydroxy-3-polyprenylbenzoate. all-trans-Polyprenyl diphosphate + 4-Hydroxybenzoate <=> 4-Hydroxy-3-polyprenylbenzoate + Diphosphate (R05000, EC 2.5.1.39). Catalysed by 4-hydroxybenzoate polyprenyltransferase: C2L64_15100.
(3) 4-Hydroxy-3-polyprenylbenzoate => 2-Polyprenylphenol. 2-Polyprenylphenol + CO2 <=> 4-Hydroxy-3-polyprenylbenzoate (R04985, EC 4.1.1.98). Catalysed by 4-hydroxy-3-polyprenylbenzoate decarboxylase: C2L64_03410; flavin prenyltransferase: C2L64_16225, C2L64_34805, C2L64_42090.
(4) 2-Polyprenylphenol => 2-Polyprenyl-6-hydroxyphenol. 2-Polyprenylphenol + NADPH + H+ + Oxygen <=> 2-Polyprenyl-6-hydroxyphenol + NADP+ + H2O (R08768, EC 1.14.13.240). Catalysed by 2-polyprenylphenol 6-hydroxylase: C2L64_16120.
(5) 2-Polyprenyl-6-hydroxyphenol => 2-Polyprenyl-6-methoxyphenol. 2-Polyprenyl-6-hydroxyphenol + S-Adenosyl-L-methionine <=> 2-Polyprenyl-6-methoxyphenol + S-Adenosyl-L-homocysteine (R08769, EC 2.1.1.222). Catalysed by 2-polyprenyl-6-hydroxyphenyl methylase / 3-demethylubiquinone-9 3-methyltransferase: C2L64_04095.
(6) 2-Polyprenyl-6-methoxyphenol => 2-Methoxy-6-all-trans-polyprenyl-1,4-benzoquinol. 2-Polyprenyl-6-methoxyphenol + Oxygen <=> 2-Methoxy-6-all-trans-polyprenyl-1,4-benzoquinol + H2O (R12658, EC 1.14.13.-). Catalysed by 2-octaprenyl-6-methoxyphenol hydroxylase: C2L64_15270.
(7) 2-Methoxy-6-all-trans-polyprenyl-1,4-benzoquinol => 5-Methoxy-2-methyl-3-(all-trans-polyprenyl)benzene-1,4-diol. S-Adenosyl-L-methionine + 2-Methoxy-6-all-trans-polyprenyl-1,4-benzoquinol <=> S-Adenosyl-L-homocysteine + 5-Methoxy-2-methyl-3-(all-trans-polyprenyl)benzene-1,4-diol (R09737, EC 2.1.1.201). Catalysed by demethylmenaquinone methyltransferase / 2-methoxy-6-polyprenyl-1,4-benzoquinol methylase: C2L64_02095.
(8) 5-Methoxy-2-methyl-3-(all-trans-polyprenyl)benzene-1,4-diol => 3-Demethylubiquinol. 5-Methoxy-2-methyl-3-(all-trans-polyprenyl)benzene-1,4-diol + Reduced acceptor + Oxygen <=> 3-Demethylubiquinol + Acceptor + H2O (R12067, EC 1.14.99.60). Catalysed by 3-demethoxyubiquinol 3-hydroxylase: C2L64_15960.
(9) 3-Demethylubiquinol => Ubiquinol. S-Adenosyl-L-methionine + 3-Demethylubiquinol <=> S-Adenosyl-L-homocysteine + Ubiquinol (R12657, EC 2.1.1.64). Catalysed by 2-polyprenyl-6-hydroxyphenyl methylase / 3-demethylubiquinone-9 3-methyltransferase: C2L64_04095.

Tetrahydrofolate biosynthesis, GTP => THF (module M00126, complete in this genome)
(1) GTP => Formamidopyrimidine nucleoside triphosphate. GTP + H2O <=> Formamidopyrimidine nucleoside triphosphate (R00428, EC 3.5.4.16). Catalysed by GTP cyclohydrolase IA: folE (C2L64_19770); GTP cyclohydrolase IB: C2L64_31590.
(2) Formamidopyrimidine nucleoside triphosphate => 2,5-Diaminopyrimidine nucleoside triphosphate. Formamidopyrimidine nucleoside triphosphate + H2O <=> 2,5-Diaminopyrimidine nucleoside triphosphate + Formate (R05046, EC 3.5.4.16). Catalysed by GTP cyclohydrolase IA: folE; GTP cyclohydrolase IB: C2L64_31590.
(3) 2,5-Diaminopyrimidine nucleoside triphosphate <=> 2,5-Diamino-6-(5'-triphosphoryl-3',4'-trihydroxy-2'-oxopentyl)-amino-4-oxopyrimidine (R05048, EC 3.5.4.16). Catalysed by GTP cyclohydrolase IA: folE; GTP cyclohydrolase IB: C2L64_31590.
(4) 2,5-Diamino-6-(5'-triphosphoryl-3',4'-trihydroxy-2'-oxopentyl)-amino-4-oxopyrimidine => 7,8-Dihydroneopterin 3'-triphosphate. 7,8-Dihydroneopterin 3'-triphosphate + H2O <=> 2,5-Diamino-6-(5'-triphosphoryl-3',4'-trihydroxy-2'-oxopentyl)-amino-4-oxopyrimidine (R04639, EC 3.5.4.16). Catalysed by GTP cyclohydrolase IA: folE; GTP cyclohydrolase IB: C2L64_31590.
(5) 7,8-Dihydroneopterin 3'-triphosphate => Dihydroneopterin phosphate. 7,8-Dihydroneopterin 3'-triphosphate + H2O <=> Dihydroneopterin phosphate + Diphosphate (R04638, EC 3.6.1.67). Catalysed by dihydroneopterin triphosphate diphosphatase: C2L64_02145.
(6) Dihydroneopterin phosphate => 7,8-Dihydroneopterin. Reaction R04621. No gene is listed for this step.
* Alternative to steps 5-6: 7,8-Dihydroneopterin 3'-triphosphate => 7,8-Dihydroneopterin. 7,8-Dihydroneopterin 3'-triphosphate + 3 H2O <=> 7,8-Dihydroneopterin + 3 Orthophosphate (R04620, EC 3.1.3.1). Catalysed by alkaline phosphatase D: C2L64_50415, C2L64_51930.
(7) 7,8-Dihydroneopterin => 6-(Hydroxymethyl)-7,8-dihydropterin. 7,8-Dihydroneopterin <=> Glycolaldehyde + 6-(Hydroxymethyl)-7,8-dihydropterin (R03504, EC 4.1.2.25). Catalysed by 7,8-dihydroneopterin aldolase/epimerase/oxygenase: C2L64_17200, C2L64_21800, C2L64_27255, C2L64_38270.
(8) 6-(Hydroxymethyl)-7,8-dihydropterin => 6-Hydroxymethyl-7,8-dihydropterin diphosphate. ATP + 6-(Hydroxymethyl)-7,8-dihydropterin <=> AMP + 6-Hydroxymethyl-7,8-dihydropterin diphosphate (R03503, EC 2.7.6.3). Catalysed by 2-amino-4-hydroxy-6-hydroxymethyldihydropteridine diphosphokinase: folK (C2L64_14960).
(9) From the product of step 7: 6-(Hydroxymethyl)-7,8-dihydropterin => Dihydropteroate. 6-(Hydroxymethyl)-7,8-dihydropterin + 4-Aminobenzoate <=> Dihydropteroate + H2O (R03066, EC 2.5.1.15). Catalysed by dihydropteroate synthase: folP (C2L64_04870).
(10) From the product of step 8: 6-Hydroxymethyl-7,8-dihydropterin diphosphate => Dihydropteroate. 6-Hydroxymethyl-7,8-dihydropterin diphosphate + 4-Aminobenzoate <=> Diphosphate + Dihydropteroate (R03067, EC 2.5.1.15). Catalysed by dihydropteroate synthase: folP.
(11) Dihydropteroate => Dihydrofolate. ATP + Dihydropteroate + L-Glutamate <=> ADP + Orthophosphate + Dihydrofolate (R02237, EC 6.3.2.12, 6.3.2.17). Catalysed by dihydrofolate synthase / folylpolyglutamate synthase: C2L64_31855.
(12) Dihydrofolate <=> Tetrahydrofolate. Tetrahydrofolate + NAD+ <=> Dihydrofolate + NADH + H+ (R00936, EC 1.5.1.3). Catalysed by dihydrofolate reductase: C2L64_04325. Alternatively: Tetrahydrofolate + NADP+ <=> Dihydrofolate + NADPH + H+ (R00939, EC 1.5.1.3). Catalysed by dihydrofolate reductase: C2L64_04325.

NAD biosynthesis, aspartate => quinolinate => NAD (module M00115, complete in this genome)
(1) L-Aspartate => Iminoaspartate. L-Aspartate + Oxygen <=> Iminoaspartate + Hydrogen peroxide (R00481, EC 1.4.3.16). Catalysed by L-aspartate oxidase: C2L64_03220. Alternatively: L-Aspartate + NAD+ <=> Iminoaspartate + NADH + H+ (R07410, EC 1.4.1.21). Catalysed by aspartate dehydrogenase: C2L64_32595. Alternatively: L-Aspartate + NADP+ <=> Iminoaspartate + NADPH + H+ (R07407, EC 1.4.1.21). Catalysed by aspartate dehydrogenase: C2L64_32595.
(2) Iminoaspartate => Quinolinate. Quinolinate + 2 H2O + Orthophosphate <=> Iminoaspartate + Glycerone phosphate (R04292, EC 2.5.1.72). Catalysed by quinolinate synthase: C2L64_03210.
(3) Quinolinate => Nicotinate D-ribonucleotide. Nicotinate D-ribonucleotide + Diphosphate + CO2 <=> Quinolinate + 5-Phospho-alpha-D-ribose 1-diphosphate (R03348, EC 2.4.2.19). Catalysed by nicotinate-nucleotide pyrophosphorylase (carboxylating): C2L64_03215, C2L64_49430.
(4) Nicotinate D-ribonucleotide => Deamino-NAD+. ATP + Nicotinate D-ribonucleotide <=> Diphosphate + Deamino-NAD+ (R03005, EC 2.7.7.18). Catalysed by nicotinate-nucleotide adenylyltransferase: C2L64_11700.
(5) Deamino-NAD+ => NAD+. ATP + Deamino-NAD+ + Ammonia <=> AMP + Diphosphate + NAD+ (R00189, EC 6.3.1.5). Catalysed by NAD+ synthase: C2L64_27785. Alternatively: ATP + Deamino-NAD+ + L-Glutamine + H2O <=> AMP + Diphosphate + NAD+ + L-Glutamate (R00257, EC 6.3.5.1). Catalysed by NAD+ synthase (glutamine-hydrolysing): C2L64_12185.

Pyrimidine ribonucleotide biosynthesis, UMP => UDP/UTP,CDP/CTP (module M00052, complete in this genome)
(1) UMP <=> UDP. ATP + UMP <=> ADP + UDP (R00158, EC 2.7.4.22). Catalysed by uridylate kinase: C2L64_06600.
(2) UDP <=> UTP. ATP + UDP <=> ADP + UTP (R00156, EC 2.7.4.6). Catalysed by nucleoside-diphosphate kinase: C2L64_06110.
(3) UTP => CTP. ATP + UTP + Ammonia <=> ADP + Orthophosphate + CTP (R00571, EC 6.3.4.2). Catalysed by CTP synthase: pyrG (C2L64_06020). Alternatively: ATP + UTP + L-Glutamine + H2O <=> ADP + Orthophosphate + CTP + L-Glutamate (R00573, EC 6.3.4.2). Catalysed by CTP synthase: pyrG.
(4) CTP <=> CDP. ATP + CDP <=> ADP + CTP (R00570, EC 2.7.4.6). Catalysed by nucleoside-diphosphate kinase: C2L64_06110.

Pantothenate biosynthesis, valine/L-aspartate => pantothenate (module M00119, complete in this genome)
(1) L-Valine <=> 3-Methyl-2-oxobutanoic acid. L-Valine + 2-Oxoglutarate <=> 3-Methyl-2-oxobutanoic acid + L-Glutamate (R01214, EC 2.6.1.42). Catalysed by branched-chain amino acid aminotransferase: C2L64_02525.
(2) 3-Methyl-2-oxobutanoic acid => 2-Dehydropantoate. 5,10-Methylenetetrahydrofolate + 3-Methyl-2-oxobutanoic acid + H2O <=> Tetrahydrofolate + 2-Dehydropantoate (R01226, EC 2.1.2.11). Catalysed by 3-methyl-2-oxobutanoate hydroxymethyltransferase: panB (C2L64_14970).
(3) 2-Dehydropantoate => (R)-Pantoate. (R)-Pantoate + NADP+ <=> 2-Dehydropantoate + NADPH + H+ (R02472, EC 1.1.1.169). Catalysed by 2-dehydropantoate 2-reductase: C2L64_20015, C2L64_23835, C2L64_25705, C2L64_28525, C2L64_30080, C2L64_31450, C2L64_38780, C2L64_41435, C2L64_45890.
(4) New starting compound: L-Aspartate => beta-Alanine. L-Aspartate <=> beta-Alanine + CO2 (R00489, EC 4.1.1.11). Catalysed by aspartate 1-decarboxylase: C2L64_12355.
(5) (R)-Pantoate + beta-Alanine => Pantothenate. ATP + (R)-Pantoate + beta-Alanine <=> AMP + Diphosphate + Pantothenate (R02473, EC 6.3.2.1). Catalysed by pantoate--beta-alanine ligase: C2L64_12350.

Coenzyme A biosynthesis, pantothenate => CoA (module M00120, complete in this genome)
(1) Pantothenate => D-4'-Phosphopantothenate. ATP + Pantothenate <=> ADP + D-4'-Phosphopantothenate (R03018, EC 2.7.1.33). Catalysed by type III pantothenate kinase: C2L64_01285.
(2) D-4'-Phosphopantothenate => (R)-4'-Phosphopantothenoyl-L-cysteine. CTP + D-4'-Phosphopantothenate + L-Cysteine <=> CMP + Diphosphate + (R)-4'-Phosphopantothenoyl-L-cysteine (R04231, EC 6.3.2.5). Catalysed by phosphopantothenoylcysteine decarboxylase / phosphopantothenate---cysteine ligase: coaBC (C2L64_03170).
(3) (R)-4'-Phosphopantothenoyl-L-cysteine => Pantetheine 4'-phosphate. (R)-4'-Phosphopantothenoyl-L-cysteine <=> Pantetheine 4'-phosphate + CO2 (R03269, EC 4.1.1.36). Catalysed by phosphopantothenoylcysteine decarboxylase / phosphopantothenate---cysteine ligase: coaBC.
(4) Pantetheine 4'-phosphate => Dephospho-CoA. ATP + Pantetheine 4'-phosphate <=> Diphosphate + Dephospho-CoA (R03035, EC 2.7.7.3). Catalysed by pantetheine-phosphate adenylyltransferase: C2L64_01730.
(5) Dephospho-CoA => CoA. ATP + Dephospho-CoA <=> ADP + CoA (R00130, EC 2.7.1.24). Catalysed by dephospho-CoA kinase: C2L64_15830.

Biotin biosynthesis, pimeloyl-ACP/CoA => biotin (module M00123, complete in this genome)
(1) Pimeloyl-[acyl-carrier protein] => 8-Amino-7-oxononanoate. Pimeloyl-[acyl-carrier protein] + L-Alanine <=> 8-Amino-7-oxononanoate + Acyl-carrier protein + CO2 (R10124, EC 2.3.1.47). Catalysed by 8-amino-7-oxononanoate synthase: bioF (C2L64_01120).
(2) New starting compound: Pimeloyl-CoA => 8-Amino-7-oxononanoate. Pimeloyl-CoA + L-Alanine <=> 8-Amino-7-oxononanoate + CoA + CO2 (R03210, EC 2.3.1.47). Catalysed by 8-amino-7-oxononanoate synthase: bioF.
(3) 8-Amino-7-oxononanoate => 7,8-Diaminononanoate. S-Adenosyl-L-methionine + 8-Amino-7-oxononanoate <=> S-Adenosyl-4-methylthio-2-oxobutanoate + 7,8-Diaminononanoate (R03231, EC 2.6.1.62). Catalysed by adenosylmethionine---8-amino-7-oxononanoate aminotransferase: C2L64_01125.
(4) 7,8-Diaminononanoate => Dethiobiotin. ATP + 7,8-Diaminononanoate + CO2 <=> ADP + Orthophosphate + Dethiobiotin (R03182, EC 6.3.3.3). Catalysed by dethiobiotin synthetase: bioD (C2L64_01115).
(5) Dethiobiotin => Biotin. Dethiobiotin + Sulfur donor + 2 S-Adenosyl-L-methionine + 2 e- + 2 H+ <=> Biotin + 2 L-Methionine + 2 5'-Deoxyadenosine (R01078, EC 2.8.1.6). Catalysed by biotin synthase: bioB (C2L64_01110).

Molybdenum cofactor biosynthesis, GTP => molybdenum cofactor (module M00880, complete in this genome)
(1) GTP => (8S)-3',8-Cyclo-7,8-dihydroguanosine 5'-triphosphate. GTP + S-Adenosyl-L-methionine + Reduced acceptor <=> (8S)-3',8-Cyclo-7,8-dihydroguanosine 5'-triphosphate + 5'-Deoxyadenosine + L-Methionine + Acceptor (R09394, EC 4.1.99.22). Catalysed by GTP 3',8-cyclase: moaA (C2L64_04530).
(2) (8S)-3',8-Cyclo-7,8-dihydroguanosine 5'-triphosphate => Precursor Z. (8S)-3',8-Cyclo-7,8-dihydroguanosine 5'-triphosphate + H2O <=> Precursor Z + Diphosphate (R11372, EC 4.6.1.17). Catalysed by cyclic pyranopterin monophosphate synthase: moaC (C2L64_02490).
(3) Precursor Z => Molybdopterin. Precursor Z + 2 Thiocarboxy-[sulfur-carrier protein] <=> Molybdopterin + 2 Sulfur-carrier protein (R09395, EC 2.8.1.12). Catalysed by molybdopterin synthase catalytic subunit: C2L64_09210.
(4) Molybdopterin => Adenylated molybdopterin. ATP + Molybdopterin <=> Diphosphate + Adenylated molybdopterin (R09726, EC 2.7.7.75). Catalysed by molybdopterin adenylyltransferase: C2L64_04310.
(5) Adenylated molybdopterin => Molybdoenzyme molybdenum cofactor. Adenylated molybdopterin + Molybdate <=> Molybdoenzyme molybdenum cofactor + AMP + H2O (R09735, EC 2.10.1.1). Catalysed by molybdopterin molybdotransferase: C2L64_04520, C2L64_09220, C2L64_34910.

Adenine ribonucleotide biosynthesis, IMP => ADP,ATP (module M00049, complete in this genome)
(1) IMP => N6-(1,2-Dicarboxyethyl)-AMP. GTP + IMP + L-Aspartate <=> GDP + Orthophosphate + N6-(1,2-Dicarboxyethyl)-AMP (R01135, EC 6.3.4.4). Catalysed by adenylosuccinate synthase: C2L64_06185.
(2) N6-(1,2-Dicarboxyethyl)-AMP => AMP. N6-(1,2-Dicarboxyethyl)-AMP <=> Fumarate + AMP (R01083, EC 4.3.2.2). Catalysed by adenylosuccinate lyase: C2L64_15405.
(3) AMP => ADP. ATP + AMP <=> 2 ADP (R00127, EC 2.7.4.3). Catalysed by adenylate kinase: C2L64_02960.
(4) ADP => ATP. ATP + NDP <=> ADP + Nucleoside triphosphate (R00331, EC 2.7.4.6). Catalysed by nucleoside-diphosphate kinase: C2L64_06110.

Lipoic acid biosynthesis, plants and bacteria, octanoyl-ACP => dihydrolipoyl-E2/H (module M00881, complete in this genome)
(1) Octanoyl-[acp] => [Lipoyl-carrier protein E2]-N6-octanoyl-L-lysine. Octanoyl-[acp] + Lipoyl-carrier protein E2 <=> [Lipoyl-carrier protein E2]-N6-octanoyl-L-lysine + Acyl-carrier protein (R12427, EC 2.3.1.181). Catalysed by lipoyl(octanoyl) transferase: C2L64_01350.
(2) [Lipoyl-carrier protein E2]-N6-octanoyl-L-lysine => Enzyme N6-(dihydrolipoyl)lysine. [Lipoyl-carrier protein E2]-N6-octanoyl-L-lysine + [Fe-S] cluster scaffold protein carrying a [4Fe-4S]2+ cluster + 2 S-Adenosyl-L-methionine + 2 Reduced [2Fe-2S] ferredoxin + 8 H+ <=> Enzyme N6-(dihydrolipoyl)lysine + [Fe-S] cluster scaffold protein + 2 Hydrogen sulfide + 4 Fe2+ + 2 L-Methionine + 2 5'-Deoxyadenosine + 2 Oxidized [2Fe-2S] ferredoxin (R12423, EC 2.8.1.8). Catalysed by lipoyl synthase: lipA (C2L64_01355), lipA (C2L64_21465).
(3) From the substrate of step 1: Octanoyl-[acp] => [Glycine cleavage system H]-N6-octanoyl-L-lysine. Octanoyl-[acp] + Glycine cleavage system H <=> [Glycine cleavage system H]-N6-octanoyl-L-lysine + Acyl-carrier protein (R12428, EC 2.3.1.181). Catalysed by lipoyl(octanoyl) transferase: C2L64_01350.
(4) [Glycine cleavage system H]-N6-octanoyl-L-lysine => Dihydrolipoylprotein. [Glycine cleavage system H]-N6-octanoyl-L-lysine + [Fe-S] cluster scaffold protein carrying a [4Fe-4S]2+ cluster + 2 S-Adenosyl-L-methionine + 2 Reduced [2Fe-2S] ferredoxin + 8 H+ <=> Dihydrolipoylprotein + [Fe-S] cluster scaffold protein + 2 Hydrogen sulfide + 4 Fe2+ + 2 L-Methionine + 2 5'-Deoxyadenosine + 2 Oxidized [2Fe-2S] ferredoxin (R12424, EC 2.8.1.8). Catalysed by lipoyl synthase: lipA.

Glutathione biosynthesis, glutamate => glutathione (module M00118, complete in this genome)
(1) L-Glutamate => gamma-L-Glutamyl-L-cysteine. ATP + L-Glutamate + L-Cysteine <=> ADP + Orthophosphate + gamma-L-Glutamyl-L-cysteine (R00894, EC 6.3.2.2). Catalysed by glutamate---cysteine ligase: gshA (C2L64_01470), C2L64_18220.
(2) gamma-L-Glutamyl-L-cysteine => Glutathione. ATP + gamma-L-Glutamyl-L-cysteine + Glycine <=> ADP + Orthophosphate + Glutathione (R00497, EC 6.3.2.3). Catalysed by glutathione synthase: C2L64_01475.

Cobalamin biosynthesis, anaerobic, uroporphyrinogen III => sirohydrochlorin => cobyrinate a,c-diamide (module M00924, partly present)
(1) Uroporphyrinogen III => Precorrin 2. 2 S-Adenosyl-L-methionine + Uroporphyrinogen III <=> 2 S-Adenosyl-L-homocysteine + Precorrin 2 (R03194, EC 2.1.1.107). Catalysed by uroporphyrin-III C-methyltransferase: cobA (C2L64_12510), cobA (C2L64_26585), cobA (C2L64_28955); uroporphyrinogen III methyltransferase / synthase: C2L64_12235.
(2) Precorrin 2 => Sirohydrochlorin. Reaction R03947. No gene is listed for this step.
(3) Sirohydrochlorin => Cobalt-sirohydrochlorin. Sirohydrochlorin + Cobalt ion <=> Cobalt-sirohydrochlorin + 2 H+ (R05807, EC 4.99.1.3). Catalysed by sirohydrochlorin cobaltochelatase: C2L64_12500.
(4) Cobalt-sirohydrochlorin => Cobalt-factor III. Cobalt-sirohydrochlorin + S-Adenosyl-L-methionine <=> Cobalt-factor III + S-Adenosyl-L-homocysteine (R05808, EC 2.1.1.151). Catalysed by precorrin-2/cobalt-factor-2 C20-methyltransferase: C2L64_26535.
(5) Cobalt-factor III => Cobalt-precorrin 4. S-Adenosyl-L-methionine + Cobalt-factor III + Reduced acceptor <=> S-Adenosyl-L-homocysteine + Cobalt-precorrin 4 + Acceptor (R11580, EC 2.1.1.272). Catalysed by cobalt-precorrin 5A hydrolase / cobalt-factor III methyltransferase / precorrin-3B C17-methyltransferase: cobJ (C2L64_26540).
(6) Cobalt-precorrin 4 => Cobalt-precorrin 5A. Cobalt-precorrin 4 + S-Adenosyl-L-methionine <=> Cobalt-precorrin 5A + S-Adenosyl-L-homocysteine (R05810, EC 2.1.1.271). Catalysed by precorrin-4/cobalt-precorrin-4 C11-methyltransferase: cobM (C2L64_26505).
(7) Cobalt-precorrin 5A => Cobalt-precorrin 5B. Cobalt-precorrin 5A + H2O <=> Cobalt-precorrin 5B + Acetaldehyde (R07772, EC 3.7.1.12). Catalysed by cobalt-precorrin 5A hydrolase: C2L64_26590; cobalt-precorrin 5A hydrolase / cobalt-factor III methyltransferase / precorrin-3B C17-methyltransferase: cobJ.
(8) Cobalt-precorrin 5B => Cobalt-precorrin 6. Cobalt-precorrin 5B + S-Adenosyl-L-methionine <=> Cobalt-precorrin 6 + S-Adenosyl-L-homocysteine (R07773, EC 2.1.1.195). Catalysed by cobalt-precorrin-5B (C1)-methyltransferase: C2L64_26515.
(9) Cobalt-precorrin 6 => Cobalt-dihydro-precorrin 6. Cobalt-precorrin 6 + NADH + H+ <=> Cobalt-dihydro-precorrin 6 + NAD+ (R05812, EC 1.3.1.106). Catalysed by precorrin-6A/cobalt-precorrin-6A reductase: C2L64_26510.
(10) Cobalt-dihydro-precorrin 6 => Cobalt-precorrin 7. Cobalt-dihydro-precorrin 6 + S-Adenosyl-L-methionine <=> Cobalt-precorrin 7 + S-Adenosyl-L-homocysteine + CO2 (R07774, EC 2.1.1.196). Catalysed by precorrin-6B C5,15-methyltransferase / cobalt-precorrin-6B C5,C15-methyltransferase: C2L64_26520.
(11) Cobalt-precorrin 7 => Cobalt-precorrin 8. Cobalt-precorrin 7 + S-Adenosyl-L-methionine <=> Cobalt-precorrin 8 + S-Adenosyl-L-homocysteine (R07775, EC 2.1.1.289). Catalysed by precorrin-6B C5,15-methyltransferase / cobalt-precorrin-6B C5,C15-methyltransferase: C2L64_26520.
(12) Cobalt-precorrin 8 <=> Cobyrinate (R05814, EC 5.4.99.60). Catalysed by precorrin-8X/cobalt-precorrin-8 methylmutase: C2L64_26530.
(13) Cobyrinate => Cob(II)yrinate a,c diamide. Cobyrinate + 2 L-Glutamine + 2 ATP + 2 H2O <=> Cob(II)yrinate a,c diamide + 2 L-Glutamate + 2 ADP + 2 Orthophosphate (R05815, EC 6.3.5.11). Catalysed by cobyrinic acid a,c-diamide synthase: C2L64_26600.

Cobalamin biosynthesis, aerobic, uroporphyrinogen III => precorrin 2 => cobyrinate a,c-diamide (module M00925, partly present)
(1) Uroporphyrinogen III => Precorrin 2. Reaction R03194 (cobA, C2L64_12235), as in step 1 of module M00924.
(2) Precorrin 2 => Precorrin 3A. S-Adenosyl-L-methionine + Precorrin 2 <=> S-Adenosyl-L-homocysteine + Precorrin 3A + H+ (R03948, EC 2.1.1.130). Catalysed by precorrin-2/cobalt-factor-2 C20-methyltransferase: C2L64_26535.
(3) Precorrin 3A => Precorrin 3B. Precorrin 3A + Oxygen + NADH + H+ <=> Precorrin 3B + NAD+ + H2O (R05217, EC 1.14.13.83). Catalysed by precorrin-3B synthase: cobG (C2L64_26525).
(4) Precorrin 3B => Precorrin 4. S-Adenosyl-L-methionine + Precorrin 3B <=> S-Adenosyl-L-homocysteine + Precorrin 4 (R05180, EC 2.1.1.131). Catalysed by cobalt-precorrin 5A hydrolase / cobalt-factor III methyltransferase / precorrin-3B C17-methyltransferase: cobJ.
(5) Precorrin 4 => Precorrin 5. S-Adenosyl-L-methionine + Precorrin 4 <=> S-Adenosyl-L-homocysteine + Precorrin 5 (R05181, EC 2.1.1.133). Catalysed by precorrin-4/cobalt-precorrin-4 C11-methyltransferase: cobM.
(6) Precorrin 5 => Precorrin 6X. Reaction R05219. No gene is listed for this step.
(7) Precorrin 6X => Precorrin 6Y. Precorrin 6Y + NADP+ <=> Precorrin 6X + NADPH + H+ (R05150, EC 1.3.1.54). Catalysed by precorrin-6A/cobalt-precorrin-6A reductase: C2L64_26510.
(8) Precorrin 6Y => Precorrin 8X. 2 S-Adenosyl-L-methionine + Precorrin 6Y <=> 2 S-Adenosyl-L-homocysteine + Precorrin 8X + CO2 (R05149, EC 2.1.1.132). Catalysed by precorrin-6B C5,15-methyltransferase / cobalt-precorrin-6B C5,C15-methyltransferase: C2L64_26520.
(9) Precorrin 8X <=> Hydrogenobyrinate (R05177, EC 5.4.99.61). Catalysed by precorrin-8X/cobalt-precorrin-8 methylmutase: C2L64_26530.
